One subsystem of Path2Models BMID000000140223, a genome-scale metabolic model of Haemophilus somnus (strain 129Pt): 2 reactions and 2 genes.
The model assigns no subsystems; reactions are grouped by the KEGG pathway of their KEGG reaction, so a group may be only a fragment of its pathway. Arrows are two-way because the pipeline did not curate directions.

1. Palmitate:CoA ligase (AMP-forming), EC 6.2.1.12, 6.2.1.3
   diphosphate(3-) + AMP + palmitoyl-CoA <=> palmitate + CoA + ATP  (intracellular)
   Genes: HS_0735
   KEGG R01280

2. Aldehyde:NAD+ oxidoreductase, EC 1.2.1.3, 1.2.1.5
   H2O + aldehyde + NAD(+) <=> 2 H(+) + NADH(2-) + fatty acid anion  (intracellular)
   Genes: MetaCyc_GJ7V_1762_MONOMER
   KEGG R00538, R00631

Genes: HS_0735, MetaCyc_GJ7V_1762_MONOMER

Subsystem: Fatty acid degradation